# Metabolic pathways - Bacillus thuringiensis HD-771 (part 2 of 8)
KEGG pathway bti01100
Organism: Bacillus thuringiensis HD-771 (Prokaryotes > Bacteria > Bacilli > Bacillus)
Projected from a reference pathway through KEGG orthologs, so not all of it need apply to this organism.

## Glycolysis (Embden-Meyerhof pathway), glucose => pyruvate (module M00001, complete in this genome)
6) D-Glyceraldehyde 3-phosphate <=> 3-Phospho-D-glyceroyl phosphate. D-Glyceraldehyde 3-phosphate + Orthophosphate + NAD+ <=> 3-Phospho-D-glyceroyl phosphate + NADH + H+ (R01061, EC 1.2.1.12, 1.2.1.59). Catalysed by glyceraldehyde 3-phosphate dehydrogenase (phosphorylating): BTG_23040; glyceraldehyde-3-phosphate dehydrogenase (NAD(P)+) (phosphorylating): BTG_25950. Alternatively: D-Glyceraldehyde 3-phosphate + Orthophosphate + NADP+ <=> 3-Phospho-D-glyceroyl phosphate + NADPH + H+ (R01063, EC 1.2.1.59). Catalysed by glyceraldehyde-3-phosphate dehydrogenase (NAD(P)+) (phosphorylating): BTG_25950.
7) 3-Phospho-D-glyceroyl phosphate <=> 3-Phospho-D-glycerate. ATP + 3-Phospho-D-glycerate <=> ADP + 3-Phospho-D-glyceroyl phosphate (R01512, EC 2.7.2.3). Catalysed by phosphoglycerate kinase: pgk (BTG_23045).
8) 3-Phospho-D-glycerate <=> 2-Phospho-D-glycerate. 2-Phospho-D-glycerate <=> 3-Phospho-D-glycerate (R01518, EC 5.4.2.11, 5.4.2.12). Catalysed by 2,3-bisphosphoglycerate-dependent phosphoglycerate mutase: BTG_00655, gpmA (BTG_07815), BTG_09625, BTG_12255, BTG_23990; 2,3-bisphosphoglycerate-independent phosphoglycerate mutase: BTG_23055.
9) 2-Phospho-D-glycerate <=> Phosphoenolpyruvate. 2-Phospho-D-glycerate <=> Phosphoenolpyruvate + H2O (R00658, EC 4.2.1.11). Catalysed by enolase 1/2/3: eno (BTG_23060).
10) Phosphoenolpyruvate <=> Pyruvate. ATP + Pyruvate <=> ADP + Phosphoenolpyruvate (R00200, EC 2.7.1.40). Catalysed by pyruvate kinase: BTG_02855, BTG_25870.

## Histidine biosynthesis, PRPP => histidine (module M00026, complete in this genome)
1) 5-Phospho-alpha-D-ribose 1-diphosphate <=> 1-(5-Phospho-D-ribosyl)-ATP. 1-(5-Phospho-D-ribosyl)-ATP + Diphosphate <=> ATP + 5-Phospho-alpha-D-ribose 1-diphosphate (R01071, EC 2.4.2.17). Catalysed by ATP phosphoribosyltransferase: hisG (BTG_13715); ATP phosphoribosyltransferase regulatory subunit: hisZ (BTG_13720).
2) 1-(5-Phospho-D-ribosyl)-ATP <=> Phosphoribosyl-AMP. 1-(5-Phospho-D-ribosyl)-ATP + H2O <=> Phosphoribosyl-AMP + Diphosphate (R04035, EC 3.6.1.31). Catalysed by phosphoribosyl-ATP pyrophosphohydrolase: hisE (BTG_13680).
3) Phosphoribosyl-AMP <=> 5-(5-Phospho-D-ribosylaminoformimino)-1-(5-phosphoribosyl)-imidazole-4-carboxamide. Phosphoribosyl-AMP + H2O <=> 5-(5-Phospho-D-ribosylaminoformimino)-1-(5-phosphoribosyl)-imidazole-4-carboxamide (R04037, EC 3.5.4.19). Catalysed by phosphoribosyl-AMP cyclohydrolase: hisI (BTG_13685).
4) 5-(5-Phospho-D-ribosylaminoformimino)-1-(5-phosphoribosyl)-imidazole-4-carboxamide <=> N-(5'-Phospho-D-1'-ribulosylformimino)-5-amino-1-(5''-phospho-D-ribosyl)-4-imidazolecarboxamide (R04640, EC 5.3.1.16). Catalysed by phosphoribosylformimino-5-aminoimidazole carboxamide ribotide isomerase: BTG_13695.
5) N-(5'-Phospho-D-1'-ribulosylformimino)-5-amino-1-(5''-phospho-D-ribosyl)-4-imidazolecarboxamide <=> D-erythro-1-(Imidazol-4-yl)glycerol 3-phosphate. N-(5'-Phospho-D-1'-ribulosylformimino)-5-amino-1-(5''-phospho-D-ribosyl)-4-imidazolecarboxamide + L-Glutamine <=> D-erythro-1-(Imidazol-4-yl)glycerol 3-phosphate + 1-(5'-Phosphoribosyl)-5-amino-4-imidazolecarboxamide + L-Glutamate (R04558, EC 4.3.2.10). Catalysed by imidazole glycerol-phosphate synthase subunit HisF: BTG_13690; imidazole glycerol-phosphate synthase subunit HisH: hisH (BTG_13700).
6) D-erythro-1-(Imidazol-4-yl)glycerol 3-phosphate <=> 3-(Imidazol-4-yl)-2-oxopropyl phosphate. D-erythro-1-(Imidazol-4-yl)glycerol 3-phosphate <=> 3-(Imidazol-4-yl)-2-oxopropyl phosphate + H2O (R03457, EC 4.2.1.19). Catalysed by imidazoleglycerol-phosphate dehydratase: hisB (BTG_13705).
7) 3-(Imidazol-4-yl)-2-oxopropyl phosphate <=> L-Histidinol phosphate. L-Histidinol phosphate + 2-Oxoglutarate <=> 3-(Imidazol-4-yl)-2-oxopropyl phosphate + L-Glutamate (R03243, EC 2.6.1.9). Catalysed by histidinol-phosphate aminotransferase: BTG_04630, BTG_13150.
8) L-Histidinol phosphate <=> L-Histidinol. L-Histidinol phosphate + H2O <=> L-Histidinol + Orthophosphate (R03013, EC 3.1.3.15). Catalysed by histidinol-phosphatase (PHP family): BTG_13675.
9) L-Histidinol <=> L-Histidinal. L-Histidinol + NAD+ <=> L-Histidinal + NADH + H+ (R03012, EC 1.1.1.23). Catalysed by histidinol dehydrogenase: hisD (BTG_13710).
10) L-Histidinal <=> L-Histidine. L-Histidinal + H2O + NAD+ <=> L-Histidine + NADH + H+ (R01163, EC 1.1.1.23). Catalysed by histidinol dehydrogenase: hisD.

## Lysine biosynthesis, acetyl-DAP pathway, aspartate => lysine (module M00525, complete in this genome)
1) L-Aspartate <=> 4-Phospho-L-aspartate. ATP + L-Aspartate <=> ADP + 4-Phospho-L-aspartate (R00480, EC 2.7.2.4). Catalysed by aspartate kinase: BTG_00250, BTG_11685.
2) 4-Phospho-L-aspartate <=> L-Aspartate 4-semialdehyde. L-Aspartate 4-semialdehyde + Orthophosphate + NADP+ <=> 4-Phospho-L-aspartate + NADPH + H+ (R02291, EC 1.2.1.11). Catalysed by aspartate-semialdehyde dehydrogenase: BTG_00245, BTG_08050.
3) L-Aspartate 4-semialdehyde <=> (2S,4S)-4-Hydroxy-2,3,4,5-tetrahydrodipicolinate. L-Aspartate 4-semialdehyde + Pyruvate <=> (2S,4S)-4-Hydroxy-2,3,4,5-tetrahydrodipicolinate + H2O (R10147, EC 4.3.3.7). Catalysed by 4-hydroxy-tetrahydrodipicolinate synthase: BTG_00255, BTG_05175.
4) (2S,4S)-4-Hydroxy-2,3,4,5-tetrahydrodipicolinate <=> 2,3,4,5-Tetrahydrodipicolinate. 2,3,4,5-Tetrahydrodipicolinate + NAD+ + H2O <=> (2S,4S)-4-Hydroxy-2,3,4,5-tetrahydrodipicolinate + NADH + H+ (R04198, EC 1.17.1.8). Catalysed by 4-hydroxy-tetrahydrodipicolinate reductase: BTG_13080. Alternatively: 2,3,4,5-Tetrahydrodipicolinate + NADP+ + H2O <=> (2S,4S)-4-Hydroxy-2,3,4,5-tetrahydrodipicolinate + NADPH + H+ (R04199, EC 1.17.1.8). Catalysed by 4-hydroxy-tetrahydrodipicolinate reductase: BTG_13080.
5) 2,3,4,5-Tetrahydrodipicolinate <=> N-Acetyl-L-2-amino-6-oxopimelate. 2,3,4,5-Tetrahydrodipicolinate + Acetyl-CoA + H2O <=> N-Acetyl-L-2-amino-6-oxopimelate + CoA (R04364, EC 2.3.1.89). Catalysed by tetrahydrodipicolinate N-acetyltransferase: BTG_29520.
6) N-Acetyl-L-2-amino-6-oxopimelate <=> N6-Acetyl-LL-2,6-diaminoheptanedioate. N6-Acetyl-LL-2,6-diaminoheptanedioate + 2-Oxoglutarate <=> N-Acetyl-L-2-amino-6-oxopimelate + L-Glutamate (R04467, EC 2.6.1.-). Catalysed by aminotransferase: BTG_29375.
7) N6-Acetyl-LL-2,6-diaminoheptanedioate <=> LL-2,6-Diaminoheptanedioate. N6-Acetyl-LL-2,6-diaminoheptanedioate + H2O <=> Acetate + LL-2,6-Diaminoheptanedioate (R02733, EC 3.5.1.47). Catalysed by N-acetyldiaminopimelate deacetylase: BTG_29525.
8) LL-2,6-Diaminoheptanedioate <=> meso-2,6-Diaminoheptanedioate (R02735, EC 5.1.1.7). Catalysed by diaminopimelate epimerase: dapF (BTG_24185).
9) meso-2,6-Diaminoheptanedioate <=> L-Lysine. meso-2,6-Diaminoheptanedioate <=> L-Lysine + CO2 (R00451, EC 4.1.1.20). Catalysed by diaminopimelate decarboxylase: BTG_13645.

## Methionine biosynthesis, aspartate => homoserine => methionine (module M00017, complete in this genome)
1) L-Aspartate <=> 4-Phospho-L-aspartate. Reaction R00480 (BTG_00250, BTG_11685), as in step 1 of module M00525.
2) 4-Phospho-L-aspartate <=> L-Aspartate 4-semialdehyde. Reaction R02291 (BTG_00245, BTG_08050), as in step 2 of module M00525.
3) L-Aspartate 4-semialdehyde <=> L-Homoserine. L-Homoserine + NAD+ <=> L-Aspartate 4-semialdehyde + NADH + H+ (R01773, EC 1.1.1.3). Catalysed by homoserine dehydrogenase: BTG_06690, BTG_10105, BTG_21365. Alternatively: L-Homoserine + NADP+ <=> L-Aspartate 4-semialdehyde + NADPH + H+ (R01775, EC 1.1.1.3). Catalysed by homoserine dehydrogenase: BTG_06690, BTG_10105, BTG_21365.
4) L-Homoserine <=> O-Succinyl-L-homoserine. Succinyl-CoA + L-Homoserine <=> CoA + O-Succinyl-L-homoserine (R01777, EC 2.3.1.46). Catalysed by homoserine O-acetyltransferase/O-succinyltransferase: BTG_25195; homoserine O-succinyltransferase/O-acetyltransferase: BTG_21360.
5) O-Succinyl-L-homoserine <=> L-Cystathionine. O-Succinyl-L-homoserine + L-Cysteine <=> L-Cystathionine + Succinate (R03260, EC 2.5.1.48). Catalysed by cystathionine gamma-synthase: BTG_27855.
6) From the product of step 3: L-Homoserine <=> O-Phospho-L-homoserine. ATP + L-Homoserine <=> ADP + O-Phospho-L-homoserine (R01771, EC 2.7.1.39). Catalysed by homoserine kinase: BTG_10095.
7) O-Phospho-L-homoserine <=> L-Cystathionine. Reaction R13363. No gene is listed for this step.
8) L-Cystathionine <=> L-Homocysteine. L-Cystathionine + H2O <=> L-Homocysteine + Ammonia + Pyruvate (R01286, EC 4.4.1.13). Catalysed by cysteine-S-conjugate beta-lyase: BTG_27850; cysteine-S-conjugate beta-lyase: BTG_24350.
9) L-Homocysteine <=> L-Methionine. 5-Methyltetrahydrofolate + L-Homocysteine <=> Tetrahydrofolate + L-Methionine (R00946, EC 2.1.1.13). Catalysed by 5-methyltetrahydrofolate--homocysteine methyltransferase: BTG_27865; methionine synthase / methylenetetrahydrofolate reductase (NADH): BTG_27860. Alternatively: 5-Methyltetrahydropteroyltri-L-glutamate + L-Homocysteine <=> Tetrahydropteroyltri-L-glutamate + L-Methionine (R04405, EC 2.1.1.14). Catalysed by 5-methyltetrahydropteroyltriglutamate--homocysteine methyltransferase: BTG_29405.

## Pimeloyl-ACP biosynthesis, BioC-BioH pathway, malonyl-ACP => pimeloyl-ACP (module M00572, complete in this genome)
1) Malonyl-[acyl-carrier protein] <=> Malonyl-[acp] methyl ester. S-Adenosyl-L-methionine + Malonyl-[acyl-carrier protein] <=> S-Adenosyl-L-homocysteine + Malonyl-[acp] methyl ester (R09543, EC 2.1.1.197). Catalysed by malonyl-CoA O-methyltransferase: BTG_28825.
2) Malonyl-[acp] methyl ester <=> 3-Ketoglutaryl-[acp] methyl ester. Malonyl-[acp] methyl ester + Malonyl-[acyl-carrier protein] <=> 3-Ketoglutaryl-[acp] methyl ester + CO2 + Acyl-carrier protein (R10115, EC 2.3.1.179). Catalysed by 3-oxoacyl-[acyl-carrier-protein] synthase II: BTG_14880.
3) 3-Ketoglutaryl-[acp] methyl ester <=> 3-Hydroxyglutaryl-[acp] methyl ester. 3-Ketoglutaryl-[acp] methyl ester + NADPH + H+ <=> 3-Hydroxyglutaryl-[acp] methyl ester + NADP+ (R10116, EC 1.1.1.100). Catalysed by 3-oxoacyl-[acyl-carrier protein] reductase: fabG, BTG_02830, BTG_07695, BTG_20090.
4) 3-Hydroxyglutaryl-[acp] methyl ester <=> Enoylglutaryl-[acp] methyl ester. 3-Hydroxyglutaryl-[acp] methyl ester <=> Enoylglutaryl-[acp] methyl ester + H2O (R10117, EC 4.2.1.59). Catalysed by 3-hydroxyacyl-[acyl-carrier-protein] dehydratase: BTG_04855, fabZ.
5) Enoylglutaryl-[acp] methyl ester <=> Glutaryl-[acp] methyl ester. Enoylglutaryl-[acp] methyl ester + NADPH + H+ <=> Glutaryl-[acp] methyl ester + NADP+ (R10118, EC 1.3.1.10). Catalysed by enoyl-[acyl-carrier protein] reductase I: BTG_14660.
6) Glutaryl-[acp] methyl ester <=> 3-Ketopimeloyl-[acp] methyl ester. Glutaryl-[acp] methyl ester + Malonyl-[acyl-carrier protein] <=> 3-Ketopimeloyl-[acp] methyl ester + CO2 + Acyl-carrier protein (R10119, EC 2.3.1.179). Catalysed by 3-oxoacyl-[acyl-carrier-protein] synthase II: BTG_14880.
7) 3-Ketopimeloyl-[acp] methyl ester <=> 3-Hydroxypimeloyl-[acp] methyl ester. 3-Ketopimeloyl-[acp] methyl ester + NADPH + H+ <=> 3-Hydroxypimeloyl-[acp] methyl ester + NADP+ (R10120, EC 1.1.1.100). Catalysed by 3-oxoacyl-[acyl-carrier protein] reductase: fabG, BTG_02830, BTG_07695, BTG_20090.
8) 3-Hydroxypimeloyl-[acp] methyl ester <=> Enoylpimeloyl-[acp] methyl ester. 3-Hydroxypimeloyl-[acp] methyl ester <=> Enoylpimeloyl-[acp] methyl ester + H2O (R10121, EC 4.2.1.59). Catalysed by 3-hydroxyacyl-[acyl-carrier-protein] dehydratase: BTG_04855, fabZ.
9) Enoylpimeloyl-[acp] methyl ester <=> Pimeloyl-[acyl-carrier protein] methyl ester. Enoylpimeloyl-[acp] methyl ester + NADPH + H+ <=> Pimeloyl-[acyl-carrier protein] methyl ester + NADP+ (R10122, EC 1.3.1.10). Catalysed by enoyl-[acyl-carrier protein] reductase I: BTG_14660.
10) Pimeloyl-[acyl-carrier protein] methyl ester <=> Pimeloyl-[acyl-carrier protein]. Pimeloyl-[acyl-carrier protein] methyl ester + H2O <=> Pimeloyl-[acyl-carrier protein] + Methanol (R09725, EC 3.1.1.85). Catalysed by pimeloyl-[acyl-carrier protein] methyl ester esterase: BTG_28820.

## Riboflavin biosynthesis, plants and bacteria, GTP => riboflavin/FMN/FAD (module M00125, complete in this genome)
1) GTP <=> 2,5-Diamino-6-(5-phospho-D-ribosylamino)pyrimidin-4(3H)-one. GTP + 4 H2O <=> Formate + 2,5-Diamino-6-(5-phospho-D-ribosylamino)pyrimidin-4(3H)-one + 2 Orthophosphate (R00425, EC 3.5.4.25). Catalysed by 3,4-dihydroxy 2-butanone 4-phosphate synthase / GTP cyclohydrolase II: BTG_28845.
2) 2,5-Diamino-6-(5-phospho-D-ribosylamino)pyrimidin-4(3H)-one <=> 5-Amino-6-(5'-phosphoribosylamino)uracil. 2,5-Diamino-6-(5-phospho-D-ribosylamino)pyrimidin-4(3H)-one + H2O <=> 5-Amino-6-(5'-phosphoribosylamino)uracil + Ammonia (R03459, EC 3.5.4.26). Catalysed by diaminohydroxyphosphoribosylaminopyrimidine deaminase / 5-amino-6-(5-phosphoribosylamino)uracil reductase: BTG_28855.
3) 5-Amino-6-(5'-phosphoribosylamino)uracil <=> 5-Amino-6-(5'-phospho-D-ribitylamino)uracil. 5-Amino-6-(5'-phospho-D-ribitylamino)uracil + NADP+ <=> 5-Amino-6-(5'-phosphoribosylamino)uracil + NADPH + H+ (R03458, EC 1.1.1.193). Catalysed by diaminohydroxyphosphoribosylaminopyrimidine deaminase / 5-amino-6-(5-phosphoribosylamino)uracil reductase: BTG_28855.
4) 5-Amino-6-(5'-phospho-D-ribitylamino)uracil <=> 5-Amino-6-(1-D-ribitylamino)uracil. 5-Amino-6-(5'-phospho-D-ribitylamino)uracil + H2O <=> 5-Amino-6-(1-D-ribitylamino)uracil + Orthophosphate (R07280, EC 3.1.3.104). Catalysed by 5-amino-6-(5-phospho-D-ribitylamino)uracil phosphatase: BTG_14920.
5) New starting compound: D-Ribulose 5-phosphate <=> L-3,4-Dihydroxybutan-2-one 4-phosphate. D-Ribulose 5-phosphate <=> L-3,4-Dihydroxybutan-2-one 4-phosphate + Formate (R07281, EC 4.1.99.12). Catalysed by 3,4-dihydroxy 2-butanone 4-phosphate synthase / GTP cyclohydrolase II: BTG_28845.
6) 5-Amino-6-(1-D-ribitylamino)uracil + L-3,4-Dihydroxybutan-2-one 4-phosphate <=> 6,7-Dimethyl-8-(D-ribityl)lumazine. 5-Amino-6-(1-D-ribitylamino)uracil + L-3,4-Dihydroxybutan-2-one 4-phosphate <=> 6,7-Dimethyl-8-(D-ribityl)lumazine + 2 H2O + Orthophosphate (R04457, EC 2.5.1.78). Catalysed by 6,7-dimethyl-8-ribityllumazine synthase: ribH (BTG_28840).
7) 6,7-Dimethyl-8-(D-ribityl)lumazine <=> Riboflavin. 2 6,7-Dimethyl-8-(D-ribityl)lumazine <=> Riboflavin + 5-Amino-6-(1-D-ribitylamino)uracil (R00066, EC 2.5.1.9). Catalysed by riboflavin synthase: BTG_28850.
8) Riboflavin <=> FMN. ATP + Riboflavin <=> ADP + FMN (R00549, EC 2.7.1.26). Catalysed by riboflavin kinase / FMN adenylyltransferase: BTG_00205.
9) FMN <=> FAD. ATP + FMN <=> Diphosphate + FAD (R00161, EC 2.7.7.2). Catalysed by riboflavin kinase / FMN adenylyltransferase: BTG_00205.

## Gluconeogenesis, oxaloacetate => fructose-6P (module M00003, complete in this genome)
1) Oxaloacetate <=> Phosphoenolpyruvate. ATP + Oxaloacetate <=> ADP + Phosphoenolpyruvate + CO2 (R00341, EC 4.1.1.49). Catalysed by phosphoenolpyruvate carboxykinase (ATP): BTG_25040.
2) Phosphoenolpyruvate <=> 2-Phospho-D-glycerate. Reaction R00658 (eno), as in step 9 of module M00001.
3) 2-Phospho-D-glycerate <=> 3-Phospho-D-glycerate. Reaction R01518 (BTG_00655, gpmA, BTG_09625, BTG_12255, BTG_23990, BTG_23055), as in step 8 of module M00001.
4) 3-Phospho-D-glycerate <=> 3-Phospho-D-glyceroyl phosphate. Reaction R01512 (pgk), as in step 7 of module M00001.
5) 3-Phospho-D-glyceroyl phosphate <=> D-Glyceraldehyde 3-phosphate. Reaction R01061 (BTG_23040, BTG_25950), as in step 6 of module M00001. Alternatively: Reaction R01063 (BTG_25950), as in step 6 of module M00001.
6) D-Glyceraldehyde 3-phosphate <=> Glycerone phosphate. Reaction R01015 (tpiA), as in step 5 of module M00001.
7) Glycerone phosphate + D-Glyceraldehyde 3-phosphate <=> D-Fructose 1,6-bisphosphate. Reaction R01068 (BTG_21705), as in step 4 of module M00001.
8) D-Fructose 1,6-bisphosphate <=> D-Fructose 6-phosphate. D-Fructose 1,6-bisphosphate + H2O <=> D-Fructose 6-phosphate + Orthophosphate (R00762, EC 3.1.3.11). Catalysed by fructose-1,6-bisphosphatase II: glpX (BTG_21720), BTG_24030.

## Menaquinone biosynthesis, chorismate (+ polyprenyl-PP) => menaquinol (module M00116, complete in this genome)
1) Chorismate <=> Isochorismate (R01717, EC 5.4.4.2). Catalysed by isochorismate synthase: BTG_08315; menaquinone-specific isochorismate synthase: BTG_24515.
2) Isochorismate <=> 2-Succinyl-5-enolpyruvyl-6-hydroxy-3-cyclohexene-1-carboxylate. Isochorismate + 2-Oxoglutarate <=> 2-Succinyl-5-enolpyruvyl-6-hydroxy-3-cyclohexene-1-carboxylate + CO2 (R08165, EC 2.2.1.9). Catalysed by 2-succinyl-5-enolpyruvyl-6-hydroxy-3-cyclohexene-1-carboxylate synthase: BTG_24520.
3) 2-Succinyl-5-enolpyruvyl-6-hydroxy-3-cyclohexene-1-carboxylate <=> (1R,6R)-6-Hydroxy-2-succinylcyclohexa-2,4-diene-1-carboxylate. 2-Succinyl-5-enolpyruvyl-6-hydroxy-3-cyclohexene-1-carboxylate <=> (1R,6R)-6-Hydroxy-2-succinylcyclohexa-2,4-diene-1-carboxylate + Pyruvate (R08166, EC 4.2.99.20). Catalysed by 2-succinyl-6-hydroxy-2,4-cyclohexadiene-1-carboxylate synthase: BTG_24525.
4) (1R,6R)-6-Hydroxy-2-succinylcyclohexa-2,4-diene-1-carboxylate <=> 2-Succinylbenzoate. 2-Succinylbenzoate + H2O <=> (1R,6R)-6-Hydroxy-2-succinylcyclohexa-2,4-diene-1-carboxylate (R04031, EC 4.2.1.113). Catalysed by o-succinylbenzoate synthase: BTG_24540.
5) 2-Succinylbenzoate <=> 2-Succinylbenzoyl-CoA. ATP + 2-Succinylbenzoate + CoA <=> AMP + Diphosphate + 2-Succinylbenzoyl-CoA (R04030, EC 6.2.1.26). Catalysed by o-succinylbenzoate---CoA ligase: BTG_24535.
6) 2-Succinylbenzoyl-CoA <=> 1,4-Dihydroxy-2-naphthoyl-CoA. 2-Succinylbenzoyl-CoA <=> 1,4-Dihydroxy-2-naphthoyl-CoA + H2O (R07263, EC 4.1.3.36). Catalysed by naphthoate synthase: BTG_24530.
7) 1,4-Dihydroxy-2-naphthoyl-CoA <=> 1,4-Dihydroxy-2-naphthoate. 1,4-Dihydroxy-2-naphthoyl-CoA + H2O <=> 1,4-Dihydroxy-2-naphthoate + CoA (R07262, EC 3.1.2.28). Catalysed by 1,4-dihydroxy-2-naphthoyl-CoA hydrolase: BTG_24305.
8) 1,4-Dihydroxy-2-naphthoate + all-trans-Polyprenyl diphosphate <=> Demethylmenaquinol. all-trans-Polyprenyl diphosphate + 1,4-Dihydroxy-2-naphthoate <=> Demethylmenaquinol + Diphosphate + CO2 (R10757, EC 2.5.1.74). Catalysed by 1,4-dihydroxy-2-naphthoate polyprenyltransferase: BTG_03485, BTG_24510.
9) Demethylmenaquinol <=> Menaquinol. Demethylmenaquinol + S-Adenosyl-L-methionine <=> Menaquinol + S-Adenosyl-L-homocysteine (R09736, EC 2.1.1.163). Catalysed by demethylmenaquinone methyltransferase / 2-methoxy-6-polyprenyl-1,4-benzoquinol methylase: ubiE (BTG_13175).

## C5 isoprenoid biosynthesis, non-mevalonate pathway (module M00096, complete in this genome)
1) D-Glyceraldehyde 3-phosphate + Pyruvate <=> 1-Deoxy-D-xylulose 5-phosphate. Pyruvate + D-Glyceraldehyde 3-phosphate <=> 1-Deoxy-D-xylulose 5-phosphate + CO2 (R05636, EC 2.2.1.7). Catalysed by 1-deoxy-D-xylulose-5-phosphate synthase: BTG_28510.
2) 1-Deoxy-D-xylulose 5-phosphate <=> 2-C-Methyl-D-erythritol 4-phosphate. 2-C-Methyl-D-erythritol 4-phosphate + NADP+ <=> 1-Deoxy-D-xylulose 5-phosphate + NADPH + H+ (R05688, EC 1.1.1.267). Catalysed by 1-deoxy-D-xylulose-5-phosphate reductoisomerase: BTG_00145, BTG_02740.
3) 2-C-Methyl-D-erythritol 4-phosphate <=> 4-(Cytidine 5'-diphospho)-2-C-methyl-D-erythritol. 2-C-Methyl-D-erythritol 4-phosphate + CTP <=> 4-(Cytidine 5'-diphospho)-2-C-methyl-D-erythritol + Diphosphate (R05633, EC 2.7.7.60). Catalysed by 2-C-methyl-D-erythritol 4-phosphate cytidylyltransferase: ispD (BTG_20480).
4) 4-(Cytidine 5'-diphospho)-2-C-methyl-D-erythritol <=> 2-Phospho-4-(cytidine 5'-diphospho)-2-C-methyl-D-erythritol. 4-(Cytidine 5'-diphospho)-2-C-methyl-D-erythritol + ATP <=> 2-Phospho-4-(cytidine 5'-diphospho)-2-C-methyl-D-erythritol + ADP (R05634, EC 2.7.1.148). Catalysed by 4-diphosphocytidyl-2-C-methyl-D-erythritol kinase: ipk (BTG_20680).
5) 2-Phospho-4-(cytidine 5'-diphospho)-2-C-methyl-D-erythritol <=> 2-C-Methyl-D-erythritol 2,4-cyclodiphosphate. 2-Phospho-4-(cytidine 5'-diphospho)-2-C-methyl-D-erythritol <=> 2-C-Methyl-D-erythritol 2,4-cyclodiphosphate + CMP (R05637, EC 4.6.1.12). Catalysed by 2-C-methyl-D-erythritol 2,4-cyclodiphosphate synthase: ispF (BTG_20475).
6) 2-C-Methyl-D-erythritol 2,4-cyclodiphosphate <=> 1-Hydroxy-2-methyl-2-butenyl 4-diphosphate. 2-C-Methyl-D-erythritol 2,4-cyclodiphosphate + 2 Reduced ferredoxin <=> 1-Hydroxy-2-methyl-2-butenyl 4-diphosphate + H2O + 2 Oxidized ferredoxin (R08689, EC 1.17.7.1). Catalysed by (E)-4-hydroxy-3-methylbut-2-enyl-diphosphate synthase: ispG (BTG_27740). Alternatively: 1-Hydroxy-2-methyl-2-butenyl 4-diphosphate + H2O + Oxidized flavodoxin <=> 2-C-Methyl-D-erythritol 2,4-cyclodiphosphate + Reduced flavodoxin (R10859, EC 1.17.7.3). Catalysed by (E)-4-hydroxy-3-methylbut-2-enyl-diphosphate synthase: ispG.
7) 1-Hydroxy-2-methyl-2-butenyl 4-diphosphate <=> Isopentenyl diphosphate. 1-Hydroxy-2-methyl-2-butenyl 4-diphosphate + 2 Reduced ferredoxin + 2 H+ <=> Isopentenyl diphosphate + 2 Oxidized ferredoxin + H2O (R05884, EC 1.17.7.4). Catalysed by 4-hydroxy-3-methylbut-2-en-1-yl diphosphate reductase: ispH (BTG_27695).
8) Isopentenyl diphosphate <=> Dimethylallyl diphosphate (R01123, EC 5.3.3.2). Catalysed by isopentenyl-diphosphate Delta-isomerase: BTG_13245.

## Heme biosynthesis, bacteria, glutamyl-tRNA => coproporphyrin III => heme (module M00926, complete in this genome)
1) L-Glutamyl-tRNA(Glu) <=> (S)-4-Amino-5-oxopentanoate. L-Glutamyl-tRNA(Glu) + NADPH + H+ <=> (S)-4-Amino-5-oxopentanoate + tRNA(Glu) + NADP+ (R04109, EC 1.2.1.70). Catalysed by glutamyl-tRNA reductase: hemA (BTG_26480).
2) (S)-4-Amino-5-oxopentanoate <=> 5-Aminolevulinate. 5-Aminolevulinate <=> (S)-4-Amino-5-oxopentanoate (R02272, EC 5.4.3.8). Catalysed by glutamate-1-semialdehyde 2,1-aminomutase: BTG_18515, BTG_26505.
3) 5-Aminolevulinate <=> Porphobilinogen. 2 5-Aminolevulinate <=> Porphobilinogen + 2 H2O (R00036, EC 4.2.1.24). Catalysed by porphobilinogen synthase: BTG_26500.
4) Porphobilinogen <=> Hydroxymethylbilane. 4 Porphobilinogen + H2O <=> Hydroxymethylbilane + 4 Ammonia (R00084, EC 2.5.1.61). Catalysed by hydroxymethylbilane synthase: hemC (BTG_26490).
5) Hydroxymethylbilane <=> Uroporphyrinogen III. Hydroxymethylbilane <=> Uroporphyrinogen III + H2O (R03165, EC 4.2.1.75). Catalysed by uroporphyrinogen-III synthase: hemD (BTG_26495); uroporphyrinogen III methyltransferase / synthase: BTG_09215.
6) Uroporphyrinogen III <=> Coproporphyrinogen III. Uroporphyrinogen III <=> Coproporphyrinogen III + 4 CO2 (R03197, EC 4.1.1.37). Catalysed by uroporphyrinogen decarboxylase: hemE (BTG_15605).
7) Coproporphyrinogen III <=> Coproporphyrin III. Coproporphyrinogen III + 3 Oxygen <=> Coproporphyrin III + 3 Hydrogen peroxide (R04178, EC 1.3.3.15). Catalysed by protoporphyrinogen/coproporphyrinogen III oxidase: BTG_08105, BTG_15595.
8) Coproporphyrin III <=> Fe-coproporphyrin III. Fe-coproporphyrin III + 2 H+ <=> Coproporphyrin III + Fe2+ (R11329, EC 4.99.1.9). Catalysed by protoporphyrin/coproporphyrin ferrochelatase: BTG_14980, BTG_15600.
9) Fe-coproporphyrin III <=> Heme. Fe-coproporphyrin III + 2 Hydrogen peroxide <=> Heme + 2 CO2 + 4 H2O (R11522, EC 1.3.98.5). Catalysed by hydrogen peroxide-dependent heme synthase: BTG_21445.

## Deoxyribonucleotide biosynthesis, ADP/GDP/CDP/UDP => dATP/dGTP/dCTP/dUTP (module M00053, complete in this genome)
1) ADP <=> dADP. dADP + Thioredoxin disulfide + H2O <=> Thioredoxin + ADP (R02017, EC 1.17.4.1). Catalysed by ribonucleoside-diphosphate reductase alpha chain: BTG_13975; ribonucleoside-diphosphate reductase beta chain: nrdF (BTG_13970).
2) dADP <=> dATP. ATP + dADP <=> ADP + dATP (R01137, EC 2.7.4.6). Catalysed by nucleoside-diphosphate kinase: ndk (BTG_13165).
3) New starting compound: GDP <=> dGDP. dGDP + Thioredoxin disulfide + H2O <=> GDP + Thioredoxin (R02019, EC 1.17.4.1). Catalysed by ribonucleoside-diphosphate reductase alpha chain: BTG_13975; ribonucleoside-diphosphate reductase beta chain: nrdF.
4) dGDP <=> dGTP. ATP + dGDP <=> ADP + dGTP (R01857, EC 2.7.4.6). Catalysed by nucleoside-diphosphate kinase: ndk.
5) New starting compound: CDP <=> dCDP. dCDP + Thioredoxin disulfide + H2O <=> Thioredoxin + CDP (R02024, EC 1.17.4.1). Catalysed by ribonucleoside-diphosphate reductase alpha chain: BTG_13975; ribonucleoside-diphosphate reductase beta chain: nrdF.
6) dCDP <=> dCTP. ATP + dCDP <=> ADP + dCTP (R02326, EC 2.7.4.6). Catalysed by nucleoside-diphosphate kinase: ndk.
7) New starting compound: UDP <=> dUDP. dUDP + Thioredoxin disulfide + H2O <=> Thioredoxin + UDP (R02018, EC 1.17.4.1). Catalysed by ribonucleoside-diphosphate reductase alpha chain: BTG_13975; ribonucleoside-diphosphate reductase beta chain: nrdF.
8) dUDP <=> dUTP. ATP + dUDP <=> ADP + dUTP (R02331, EC 2.7.4.6). Catalysed by nucleoside-diphosphate kinase: ndk.

## Siroheme biosynthesis, glutamyl-tRNA => siroheme (module M00846, complete in this genome)
1) L-Glutamyl-tRNA(Glu) <=> (S)-4-Amino-5-oxopentanoate. Reaction R04109 (hemA), as in step 1 of module M00926.
2) (S)-4-Amino-5-oxopentanoate <=> 5-Aminolevulinate. Reaction R02272 (BTG_18515, BTG_26505), as in step 2 of module M00926.
3) 5-Aminolevulinate <=> Porphobilinogen. Reaction R00036 (BTG_26500), as in step 3 of module M00926.
4) Porphobilinogen <=> Hydroxymethylbilane. Reaction R00084 (hemC), as in step 4 of module M00926.
5) Hydroxymethylbilane <=> Uroporphyrinogen III. Reaction R03165 (hemD, BTG_09215), as in step 5 of module M00926.
6) Uroporphyrinogen III <=> Precorrin 2. 2 S-Adenosyl-L-methionine + Uroporphyrinogen III <=> 2 S-Adenosyl-L-homocysteine + Precorrin 2 (R03194, EC 2.1.1.107). Catalysed by uroporphyrin-III C-methyltransferase: BTG_13610; uroporphyrinogen III methyltransferase / synthase: BTG_09215.
7) Precorrin 2 <=> Sirohydrochlorin. Precorrin 2 + NAD+ <=> Sirohydrochlorin + NADH + H+ (R03947, EC 1.3.1.76). Catalysed by precorrin-2 dehydrogenase: BTG_09225, BTG_13600.
8) Sirohydrochlorin <=> Siroheme. Siroheme + 2 H+ <=> Fe2+ + Sirohydrochlorin (R02864, EC 4.99.1.4). Catalysed by sirohydrochlorin ferrochelatase: BTG_13605.

## PreQ1 biosynthesis, GTP => 7-Aminomethyl-7-deazaguanine (module M00988, complete in this genome)
1) GTP <=> Formamidopyrimidine nucleoside triphosphate. Reaction R00428 (folE), as in step 1 of module M00126.
2) Formamidopyrimidine nucleoside triphosphate <=> 2,5-Diaminopyrimidine nucleoside triphosphate. Reaction R05046 (folE), as in step 2 of module M00126.
3) 2,5-Diaminopyrimidine nucleoside triphosphate <=> 2,5-Diamino-6-(5'-triphosphoryl-3',4'-trihydroxy-2'-oxopentyl)-amino-4-oxopyrimidine. Reaction R05048 (folE), as in step 3 of module M00126.
4) 2,5-Diamino-6-(5'-triphosphoryl-3',4'-trihydroxy-2'-oxopentyl)-amino-4-oxopyrimidine <=> 7,8-Dihydroneopterin 3'-triphosphate. Reaction R04639 (folE), as in step 4 of module M00126.
5) 7,8-Dihydroneopterin 3'-triphosphate <=> 6-Carboxy-5,6,7,8-tetrahydropterin. 7,8-Dihydroneopterin 3'-triphosphate + H2O <=> 6-Carboxy-5,6,7,8-tetrahydropterin + Acetaldehyde + Triphosphate (R09959, EC 4.1.2.50). Catalysed by 6-pyruvoyltetrahydropterin/6-carboxytetrahydropterin synthase: BTG_14025.
6) 6-Carboxy-5,6,7,8-tetrahydropterin <=> 7-Carboxy-7-carbaguanine. 6-Carboxy-5,6,7,8-tetrahydropterin <=> 7-Carboxy-7-carbaguanine + Ammonia (R10002, EC 4.3.99.3). Catalysed by 7-carboxy-7-deazaguanine synthase: BTG_14020.
7) 7-Carboxy-7-carbaguanine <=> 7-Cyano-7-carbaguanine. 2 ATP + Ammonia + 7-Carboxy-7-carbaguanine <=> 2 AMP + 2 Diphosphate + 7-Cyano-7-carbaguanine (R09978, EC 6.3.4.20). Catalysed by 7-cyano-7-deazaguanine synthase: BTG_14030.
8) 7-Cyano-7-carbaguanine <=> 7-Aminomethyl-7-carbaguanine. 7-Aminomethyl-7-carbaguanine + 2 NADP+ <=> 7-Cyano-7-carbaguanine + 2 NADPH + 2 H+ (R07605, EC 1.7.1.13). Catalysed by 7-cyano-7-deazaguanine reductase: BTG_14015.

## Methylcitrate cycle (module M00982, complete in this genome)
1) Oxaloacetate + Propanoyl-CoA <=> 2-Methylcitrate. 2-Methylcitrate + CoA <=> Propanoyl-CoA + Oxaloacetate + H2O (R00931, EC 2.3.3.5). Catalysed by 2-methylcitrate synthase: BTG_25890.
2) 2-Methylcitrate <=> 2-Methyl-trans-aconitate. Reaction R11263. No gene is listed for this step.
3) 2-Methyl-trans-aconitate <=> (Z)-But-2-ene-1,2,3-tricarboxylate. Reaction R11264. No gene is listed for this step.
Alternative to steps 2-3: 2-Methylcitrate <=> (Z)-But-2-ene-1,2,3-tricarboxylate. 2-Methylcitrate <=> (Z)-But-2-ene-1,2,3-tricarboxylate + H2O (R04424, EC 4.2.1.79). Catalysed by 2-methylcitrate dehydratase: prpD (BTG_08400).
4) (Z)-But-2-ene-1,2,3-tricarboxylate <=> (2S,3R)-3-Hydroxybutane-1,2,3-tricarboxylate. (2S,3R)-3-Hydroxybutane-1,2,3-tricarboxylate <=> (Z)-But-2-ene-1,2,3-tricarboxylate + H2O (R04425, EC 4.2.1.99). Catalysed by aconitate hydratase A / 2-methylisocitrate dehydratase: BTG_01280.
5) (2S,3R)-3-Hydroxybutane-1,2,3-tricarboxylate <=> Succinate. (2S,3R)-3-Hydroxybutane-1,2,3-tricarboxylate <=> Pyruvate + Succinate (R00409, EC 4.1.3.30). Catalysed by isocitrate/methylisocitrate lyase: BTG_15380; methylisocitrate lyase: BTG_08395.
6) Succinate <=> Fumarate. Reaction R02164 (sdhA, sdhB, BTG_26290), as in step 8 of module M00009.
7) Fumarate <=> (S)-Malate. Reaction R01082 (BTG_18745, fumC), as in step 9 of module M00009.
8) (S)-Malate <=> Oxaloacetate. Reaction R00342 (BTG_25900), as in step 10 of module M00009. Alternatively: Reaction R00361 (BTG_04540), as in step 10 of module M00009.

## Shikimate pathway, phosphoenolpyruvate + erythrose-4P => chorismate (module M00022, complete in this genome)
1) Phosphoenolpyruvate + D-Erythrose 4-phosphate <=> 2-Dehydro-3-deoxy-D-arabino-heptonate 7-phosphate. Phosphoenolpyruvate + D-Erythrose 4-phosphate + H2O <=> 2-Dehydro-3-deoxy-D-arabino-heptonate 7-phosphate + Orthophosphate (R01826, EC 2.5.1.54). Catalysed by 3-deoxy-7-phosphoheptulonate synthase / chorismate mutase: BTG_04620.
2) 2-Dehydro-3-deoxy-D-arabino-heptonate 7-phosphate <=> 3-Dehydroquinate. 2-Dehydro-3-deoxy-D-arabino-heptonate 7-phosphate <=> 3-Dehydroquinate + Orthophosphate (R03083, EC 4.2.3.4). Catalysed by 3-dehydroquinate synthase: aroB (BTG_13155).
